Transport, periplasmatic in Escherichia coli DEC9C (part 5 of 6)
Subsystem of AGORA2 Escherichia coli DEC9C, a genome-scale metabolic model of Escherichia coli DEC9C, version 2.01. It holds 1147 reactions.

reaction | equation | compartment | EC | gene rule | PMID
D-Mannitol diffusion extracellular to periplasm | D-Mannitol [extracellular space] <=> D-Mannitol [periplasm] | several | - | - | -
mannitol transport via PEP:Pyr PTS, periplasmatic | D-Mannitol [periplasm] + Phosphoenolpyruvate [cytosol] => D-Mannitol 1-phosphate [cytosol] + Pyruvate [cytosol] | several | - | - | -
3-(n-Morpholino)Propanesulfonic Acid diffusion extracellular to periplasm | 3-(n-Morpholino)Propanesulfonic Acid [extracellular space] <=> 3-(n-Morpholino)Propanesulfonic Acid [periplasm] | several | - | - | -
MOPS transport via ABC system, periplasmatic | ATP [cytosol] + H2O [cytosol] + 3-(n-Morpholino)Propanesulfonic Acid [periplasm] => ADP [cytosol] + H+ [cytosol] + 3-(n-Morpholino)Propanesulfonic Acid [cytosol] + phosphate [cytosol] | several | - | - | -
Menaquinone 7 secretion, periplasmatic | Menaquinone 7 [cytosol] => Menaquinone 7 [periplasm] | several | - | - | -
Menaquinone 7 diffusion extracellular to periplasm | Menaquinone 7 [extracellular space] <=> Menaquinone 7 [periplasm] | several | - | - | -
Morphine 3-Glucuronide diffusion extracellular to periplasm | Morphine 3-Glucuronide [extracellular space] <=> Morphine 3-Glucuronide [periplasm] | several | - | - | -
Glucuronate transport in via proton symport Morphine 3-Glucuronide, periplasmatic | H+ [periplasm] + Morphine 3-Glucuronide [periplasm] => H+ [cytosol] + Morphine 3-Glucuronide [cytosol] | several | - | - | -
Morphine 6-Glucuronide diffusion extracellular to periplasm | Morphine 6-Glucuronide [extracellular space] <=> Morphine 6-Glucuronide [periplasm] | several | - | - | -
Glucuronate transport in via proton symport Morphine 6-Glucuronide, periplasmatic | H+ [periplasm] + Morphine 6-Glucuronide [periplasm] => H+ [cytosol] + Morphine 6-Glucuronide [cytosol] | several | - | - | -
beta-glucuronidase reaction product export Morphine, periplasmatic | Morphine [cytosol] => Morphine [periplasm] | several | - | - | -
Morphine diffusion extracellular to periplasm | Morphine [extracellular space] <=> Morphine [periplasm] | several | - | - | -
methanesulfonate diffusion extracellular to periplasm | methanesulfonate [extracellular space] <=> methanesulfonate [periplasm] | several | - | - | -
methanesulfonate transport via ABC system (periplasm), periplasmatic | ATP [cytosol] + H2O [cytosol] + methanesulfonate [periplasm] => ADP [cytosol] + H+ [cytosol] + methanesulfonate [cytosol] + phosphate [cytosol] | several | - | - | -
Transport of Thf, Extracellular , periplasmatic | 5-Methyltetrahydrofolate [cytosol] => 5-Methyltetrahydrofolate [periplasm] | several | - | - | -
Metronidazole Beta-D-Glucuronide diffusion extracellular to periplasm | Metronidazole Beta-D-Glucuronide [extracellular space] <=> Metronidazole Beta-D-Glucuronide [periplasm] | several | - | - | -
Glucuronate transport in via proton symport Metronidazole Beta-D-Glucuronide, periplasmatic | H+ [periplasm] + Metronidazole Beta-D-Glucuronide [periplasm] => H+ [cytosol] + Metronidazole Beta-D-Glucuronide [cytosol] | several | - | - | -
beta-glucuronidase reaction product export Metronidazole, periplasmatic | Metronidazole [cytosol] => Metronidazole [periplasm] | several | - | - | -
Metronidazole diffusion extracellular to periplasm | Metronidazole [extracellular space] <=> Metronidazole [periplasm] | several | - | - | -
Sodium diffusion extracellular to periplasm | Sodium [extracellular space] <=> Sodium [periplasm] | several | - | - | -
Nicotinic acid transport by proton symport reversible, periplasmatic | H+ [cytosol] + Nicotinate [cytosol] <=> H+ [periplasm] + Nicotinate [periplasm] | several | - | - | -
Nicotinate diffusion extracellular to periplasm | Nicotinate [extracellular space] <=> Nicotinate [periplasm] | several | - | - | -
Sodium Proton Antiporter (H:Na Is 1:1), periplasmatic | H+ [periplasm] + Sodium [cytosol] <=> H+ [cytosol] + Sodium [periplasm] | several | - | - | -
Nicotinamide transport by proton symport reversible, periplasmatic | H+ [cytosol] + Nicotinamide [cytosol] <=> H+ [periplasm] + Nicotinamide [periplasm] | several | - | - | -
Nicotinamide diffusion extracellular to periplasm | Nicotinamide [extracellular space] <=> Nicotinamide [periplasm] | several | - | - | -
Nitrosochloramphenicol diffusion extracellular to periplasm | Nitrosochloramphenicol [extracellular space] <=> Nitrosochloramphenicol [periplasm] | several | - | - | -
Transport of Ammonium ion, periplasmatic | Ammonium [periplasm] <=> Ammonium [cytosol] | several | - | - | -
Ammonium diffusion extracellular to periplasm | Ammonium [extracellular space] <=> Ammonium [periplasm] | several | - | - | -
NMN diffusion extracellular to periplasm | NMN [extracellular space] <=> NMN [periplasm] | several | - | - | -
NMN permease, periplasmatic | NMN [periplasm] => NMN [cytosol] | several | - | - | -
Nitrite diffusion extracellular to periplasm | Nitrite [extracellular space] <=> Nitrite [periplasm] | several | - | - | -
nitrite transport in via proton symport, irreversible, periplasmatic | H+ [periplasm] + Nitrite [periplasm] => H+ [cytosol] + Nitrite [cytosol] | several | - | - | -
nitrate transport in via nitrite antiport, periplasmatic | Nitrite [cytosol] + Nitrate [periplasm] => Nitrite [periplasm] + Nitrate [cytosol] | several | - | - | -
Nitrate diffusion extracellular to periplasm | Nitrate [extracellular space] <=> Nitrate [periplasm] | several | - | - | -
nitrate transport via ABC system, periplasmatic | ATP [cytosol] + H2O [cytosol] + Nitrate [periplasm] => ADP [cytosol] + H+ [cytosol] + Nitrate [cytosol] + phosphate [cytosol] | several | 3.6.3.26 | - | -
nitrate transport in via proton symport, periplasmatic | H+ [periplasm] + Nitrate [periplasm] => H+ [cytosol] + Nitrate [cytosol] | several | - | - | -
Nisoldipine (M5) Glucuronide diffusion extracellular to periplasm | Nisoldipine (M5) Glucuronide [extracellular space] <=> Nisoldipine (M5) Glucuronide [periplasm] | several | - | - | -
Glucuronate transport in via proton symport Nisoldipine (M5) Glucuronide, periplasmatic | H+ [periplasm] + Nisoldipine (M5) Glucuronide [periplasm] => H+ [cytosol] + Nisoldipine (M5) Glucuronide [cytosol] | several | - | - | -
beta-glucuronidase reaction product export Nisoldipine (M5), periplasmatic | Nisoldipine (M5) [cytosol] => Nisoldipine (M5) [periplasm] | several | - | - | -
Nisoldipine (M5) diffusion extracellular to periplasm | Nisoldipine (M5) [extracellular space] <=> Nisoldipine (M5) [periplasm] | several | - | - | -
Norverapamil Glucuronide diffusion extracellular to periplasm | Norverapamil Glucuronide [extracellular space] <=> Norverapamil Glucuronide [periplasm] | several | - | - | -
Glucuronate transport in via proton symport Norverapamil Glucuronide, periplasmatic | H+ [periplasm] + Norverapamil Glucuronide [periplasm] => H+ [cytosol] + Norverapamil Glucuronide [cytosol] | several | - | - | -
Norverapamil diffusion extracellular to periplasm | Norverapamil [extracellular space] <=> Norverapamil [periplasm] | several | - | - | -
Nitrazepam, Benzalin, Neozepam diffusion extracellular to periplasm | Nitrazepam, Benzalin, Neozepam [extracellular space] <=> Nitrazepam, Benzalin, Neozepam [periplasm] | several | - | - | -
N-Hydroxylated Phenacetin Glucuronide diffusion extracellular to periplasm | N-Hydroxylated Phenacetin Glucuronide [extracellular space] <=> N-Hydroxylated Phenacetin Glucuronide [periplasm] | several | - | - | -
Glucuronate transport in via proton symport N-Hydroxylated Phenacetin Glucuronide, periplasmatic | N-Hydroxylated Phenacetin Glucuronide [periplasm] + H+ [periplasm] => N-Hydroxylated Phenacetin Glucuronide [cytosol] + H+ [cytosol] | several | - | - | -
beta-glucuronidase reaction product export N-Hydroxylated Phenacetin, periplasmatic | N-Hydroxylated Phenacetin [cytosol] => N-Hydroxylated Phenacetin [periplasm] | several | - | - | -
N-Hydroxylated Phenacetin diffusion extracellular to periplasm | N-Hydroxylated Phenacetin [extracellular space] <=> N-Hydroxylated Phenacetin [periplasm] | several | - | - | -
O2 transport in via diffusion, periplasmatic | O2 [periplasm] => O2 [cytosol] | several | - | - | -
O2 diffusion extracellular to periplasm | O2 [extracellular space] <=> O2 [periplasm] | several | - | - | -
octadecanoate (n-C18:0) diffusion extracellular to periplasm | octadecanoate (n-C18:0) [extracellular space] <=> octadecanoate (n-C18:0) [periplasm] | several | - | - | -
Octadecanoate transport via proton symport, periplasmatic | H+ [periplasm] + octadecanoate (n-C18:0) [periplasm] => H+ [cytosol] + octadecanoate (n-C18:0) [cytosol] | several | - | - | -
O-Desmethylepigalantamine Glucuronide diffusion extracellular to periplasm | O-Desmethylepigalantamine Glucuronide [extracellular space] <=> O-Desmethylepigalantamine Glucuronide [periplasm] | several | - | - | -
Glucuronate transport in via proton symport O-Desmethylepigalantamine Glucuronide, periplasmatic | H+ [periplasm] + O-Desmethylepigalantamine Glucuronide [periplasm] => H+ [cytosol] + O-Desmethylepigalantamine Glucuronide [cytosol] | several | - | - | -
beta-glucuronidase reaction product export O-Desmethylepigalantamine, periplasmatic | O-Desmethylepigalantamine [cytosol] => O-Desmethylepigalantamine [periplasm] | several | - | - | -
O-Desmethylepigalantamine diffusion extracellular to periplasm | O-Desmethylepigalantamine [extracellular space] <=> O-Desmethylepigalantamine [periplasm] | several | - | - | -
O-Desmethylgalantamine Glucuronide diffusion extracellular to periplasm | O-Desmethylgalantamine Glucuronide [extracellular space] <=> O-Desmethylgalantamine Glucuronide [periplasm] | several | - | - | -
Glucuronate transport in via proton symport O-Desmethylgalantamine Glucuronide, periplasmatic | H+ [periplasm] + O-Desmethylgalantamine Glucuronide [periplasm] => H+ [cytosol] + O-Desmethylgalantamine Glucuronide [cytosol] | several | - | - | -
beta-glucuronidase reaction product export O-Desmethylgalantamine, periplasmatic | O-Desmethylgalantamine [cytosol] => O-Desmethylgalantamine [periplasm] | several | - | - | -
O-Desmethylgalantamine diffusion extracellular to periplasm | O-Desmethylgalantamine [extracellular space] <=> O-Desmethylgalantamine [periplasm] | several | - | - | -
Etravarine Monohydroxylated Glucuronide (M7) diffusion extracellular to periplasm | Etravarine Monohydroxylated Glucuronide (M7) [extracellular space] <=> Etravarine Monohydroxylated Glucuronide (M7) [periplasm] | several | - | - | -
Glucuronate transport in via proton symport Etravarine Monohydroxylated Glucuronide (M7), periplasmatic | H+ [periplasm] + Etravarine Monohydroxylated Glucuronide (M7) [periplasm] => H+ [cytosol] + Etravarine Monohydroxylated Glucuronide (M7) [cytosol] | several | - | - | -
beta-glucuronidase reaction product export Etravarine Monohydroxylated (M1  M2  M3), periplasmatic | Etravarine Monohydroxylated (M1, M2, M3) [cytosol] => Etravarine Monohydroxylated (M1, M2, M3) [periplasm] | several | - | - | -
Etravarine Monohydroxylated (M1, M2, M3) diffusion extracellular to periplasm | Etravarine Monohydroxylated (M1, M2, M3) [extracellular space] <=> Etravarine Monohydroxylated (M1, M2, M3) [periplasm] | several | - | - | -
Phenobarbital O-Glucuronide diffusion extracellular to periplasm | Phenobarbital O-Glucuronide [extracellular space] <=> Phenobarbital O-Glucuronide [periplasm] | several | - | - | -
Glucuronate transport in via proton symport Phenobarbital O-Glucuronide, periplasmatic | H+ [periplasm] + Phenobarbital O-Glucuronide [periplasm] => H+ [cytosol] + Phenobarbital O-Glucuronide [cytosol] | several | - | - | -
beta-glucuronidase reaction product export P-Hydroxyphenobarbital, periplasmatic | P-Hydroxyphenobarbital [cytosol] => P-Hydroxyphenobarbital [periplasm] | several | - | - | -
P-Hydroxyphenobarbital diffusion extracellular to periplasm | P-Hydroxyphenobarbital [extracellular space] <=> P-Hydroxyphenobarbital [periplasm] | several | - | - | -
Oxalate secretion by diffusion, periplasmatic | oxalate(2-) [cytosol] => oxalate(2-) [periplasm] | several | - | - | -
oxalate(2-) diffusion extracellular to periplasm | oxalate(2-) [extracellular space] <=> oxalate(2-) [periplasm] | several | - | - | -
phenylacetate diffusion extracellular to periplasm | phenylacetate [extracellular space] <=> phenylacetate [periplasm] | several | - | - | -
phenylacetate transport in via proton symporter, periplasmatic | H+ [periplasm] + phenylacetate [periplasm] <=> H+ [cytosol] + phenylacetate [cytosol] | several | - | - | -
Lead diffusion extracellular to periplasm | Lead [extracellular space] <=> Lead [periplasm] | several | - | - | -
Lead (Pb+2) ABC transporter, periplasmatic | ATP [cytosol] + H2O [cytosol] + Lead [cytosol] => ADP [cytosol] + H+ [cytosol] + Lead [periplasm] + phosphate [cytosol] | several | - | - | -
p-Cresol diffusion extracellular to periplasm | p-Cresol [extracellular space] <=> p-Cresol [periplasm] | several | - | - | -
p-cresol transport via proton symport, periplasmatic | H+ [periplasm] + p-Cresol [periplasm] <=> H+ [cytosol] + p-Cresol [cytosol] | several | - | - | -
Protoheme diffusion extracellular to periplasm | Protoheme [extracellular space] <=> Protoheme [periplasm] | several | - | - | -
Heme transport via ABC system, periplasmatic | ATP [cytosol] + H2O [cytosol] + Protoheme [periplasm] => ADP [cytosol] + H+ [cytosol] + Protoheme [cytosol] + phosphate [cytosol] | several | - | - | -
L-phenylalanine diffusion extracellular to periplasm | L-phenylalanine [extracellular space] <=> L-phenylalanine [periplasm] | several | - | - | -
L-phenylalanine transport via proton symport, periplasmatic | H+ [periplasm] + L-phenylalanine [periplasm] => H+ [cytosol] + L-phenylalanine [cytosol] | several | - | - | -
Transport of L-Phenylalanine  via Diffusion, periplasmatic | L-phenylalanine [periplasm] <=> L-phenylalanine [cytosol] | several | - | - | -
3-(3-Hydroxyphenyl)Propionate Glucuronide diffusion extracellular to periplasm | 3-(3-Hydroxyphenyl)Propionate Glucuronide [extracellular space] <=> 3-(3-Hydroxyphenyl)Propionate Glucuronide [periplasm] | several | - | - | -
Glucuronate transport in via proton symport 3-(3-Hydroxyphenyl)Propionate Glucuronide, periplasmatic | H+ [periplasm] + 3-(3-Hydroxyphenyl)Propionate Glucuronide [periplasm] => H+ [cytosol] + 3-(3-Hydroxyphenyl)Propionate Glucuronide [cytosol] | several | - | - | -
beta-glucuronidase reaction product export 3-(3-hydroxyphenyl)propionate, periplasmatic | p-hydroxyphenylpropionic acid [cytosol] => p-hydroxyphenylpropionic acid [periplasm] | several | - | - | -
p-hydroxyphenylpropionic acid diffusion extracellular to periplasm | p-hydroxyphenylpropionic acid [extracellular space] <=> p-hydroxyphenylpropionic acid [periplasm] | several | - | - | -
Phenacetin Glucuronide diffusion extracellular to periplasm | Phenacetin Glucuronide [extracellular space] <=> Phenacetin Glucuronide [periplasm] | several | - | - | -
Glucuronate transport in via proton symport Phenacetin Glucuronide, periplasmatic | H+ [periplasm] + Phenacetin Glucuronide [periplasm] => H+ [cytosol] + Phenacetin Glucuronide [cytosol] | several | - | - | -
Pimelate diffusion extracellular to periplasm | Pimelate [extracellular space] <=> Pimelate [periplasm] | several | - | - | -
pimelate transport via diffusion, reversible, periplasmatic | Pimelate [periplasm] <=> Pimelate [cytosol] | several | - | - | -
phosphate transport via ABC system, periplasmatic | ATP [cytosol] + H2O [cytosol] + phosphate [periplasm] => ADP [cytosol] + H+ [cytosol] + 2 phosphate [cytosol] | several | - | - | -
PIt6b irreversible, periplasmatic | H+ [periplasm] + phosphate [periplasm] => H+ [cytosol] + phosphate [cytosol] | several | - | - | -
PIt7ir, periplasmatic | 3 Sodium [periplasm] + phosphate [periplasm] => 3 Sodium [cytosol] + phosphate [cytosol] | several | - | - | -
hydrogenphosphate diffusion extracellular to periplasm | phosphate [extracellular space] <=> phosphate [periplasm] | several | - | - | -
(R)-Pantothenate diffusion extracellular to periplasm | (R)-Pantothenate [extracellular space] <=> (R)-Pantothenate [periplasm] | several | - | - | -
Pantothenate sodium symporter, periplasmatic | Sodium [periplasm] + (R)-Pantothenate [periplasm] => Sodium [cytosol] + (R)-Pantothenate [cytosol] | several | - | - | -
Propionate transport via proton symport reversible, periplasmatic | H+ [cytosol] + Propionate [cytosol] <=> H+ [periplasm] + Propionate [periplasm] | several | - | - | -
propionate diffusion extracellular to periplasm | Propionate [extracellular space] <=> Propionate [periplasm] | several | - | - | -
Diphosphate exporter, periplasmatic | Diphosphate [cytosol] => Diphosphate [periplasm] | several | - | - | -
Diphosphate diffusion extracellular to periplasm | Diphosphate [extracellular space] <=> Diphosphate [periplasm] | several | - | - | -
Phenylpropanoate diffusion extracellular to periplasm | Phenylpropanoate [extracellular space] <=> Phenylpropanoate [periplasm] | several | - | - | -
3-phenylpropionate transport via proton symport, reversible, periplasmatic | H+ [periplasm] + Phenylpropanoate [periplasm] <=> H+ [cytosol] + Phenylpropanoate [cytosol] | several | - | - | -
Probenecid Acyl Beta-D-Glucuronide diffusion extracellular to periplasm | Probenecid Acyl Beta-D-Glucuronide [extracellular space] <=> Probenecid Acyl Beta-D-Glucuronide [periplasm] | several | - | - | -
Glucuronate transport in via proton symport Probenecid Acyl Beta-D-Glucuronide, periplasmatic | H+ [periplasm] + Probenecid Acyl Beta-D-Glucuronide [periplasm] => H+ [cytosol] + Probenecid Acyl Beta-D-Glucuronide [cytosol] | several | - | - | -
beta-glucuronidase reaction product export Probenecid, periplasmatic | Probenecid [cytosol] => Probenecid [periplasm] | several | - | - | -
Probenecid diffusion extracellular to periplasm | Probenecid [extracellular space] <=> Probenecid [periplasm] | several | - | - | -
Prontosil Glucuronide diffusion extracellular to periplasm | Prontosil Glucuronide [extracellular space] <=> Prontosil Glucuronide [periplasm] | several | - | - | -
Glucuronate transport in via proton symport Prontosil Glucuronide, periplasmatic | H+ [periplasm] + Prontosil Glucuronide [periplasm] => H+ [cytosol] + Prontosil Glucuronide [cytosol] | several | - | - | -
beta-glucuronidase reaction product export Prontosil, periplasmatic | Prontosil [cytosol] => Prontosil [periplasm] | several | - | - | -
Prontosil diffusion extracellular to periplasm | Prontosil [extracellular space] <=> Prontosil [periplasm] | several | - | - | -
Propranolol Glucuronide diffusion extracellular to periplasm | Propranolol Glucuronide [extracellular space] <=> Propranolol Glucuronide [periplasm] | several | - | - | -
Glucuronate transport in via proton symport Propranolol Glucuronide, periplasmatic | H+ [periplasm] + Propranolol Glucuronide [periplasm] => H+ [cytosol] + Propranolol Glucuronide [cytosol] | several | - | - | -
beta-glucuronidase reaction product export Propranolol, periplasmatic | Propranolol [cytosol] => Propranolol [periplasm] | several | - | - | -
Propranolol diffusion extracellular to periplasm | Propranolol [extracellular space] <=> Propranolol [periplasm] | several | - | - | -
L-proline diffusion extracellular to periplasm | L-proline [extracellular space] <=> L-proline [periplasm] | several | - | - | -
Transport of Proline via Pat4, periplasmatic | L-proline [periplasm] <=> L-proline [cytosol] | several | - | - | -
L-proline transport via ABC system, periplasmatic | ATP [cytosol] + H2O [cytosol] + L-proline [periplasm] => ADP [cytosol] + H+ [cytosol] + phosphate [cytosol] + L-proline [cytosol] | several | - | - | -
L proline transport in via proton symport, periplasmatic | H+ [periplasm] + L-proline [periplasm] => H+ [cytosol] + L-proline [cytosol] | several | - | - | -
Na+/Proline-L Symporter, periplasmatic | Sodium [periplasm] + L-proline [periplasm] => Sodium [cytosol] + L-proline [cytosol] | several | - | - | -
Paroxetine Mii Glucuronide diffusion extracellular to periplasm | Paroxetine Mii Glucuronide [extracellular space] <=> Paroxetine Mii Glucuronide [periplasm] | several | - | - | -
Glucuronate transport in via proton symport Paroxetine Mii Glucuronide, periplasmatic | H+ [periplasm] + Paroxetine Mii Glucuronide [periplasm] => H+ [cytosol] + Paroxetine Mii Glucuronide [cytosol] | several | - | - | -
beta-glucuronidase reaction product export Paroxetine Mii, periplasmatic | Paroxetine Mii [cytosol] => Paroxetine Mii [periplasm] | several | - | - | -
Paroxetine Mii diffusion extracellular to periplasm | Paroxetine Mii [extracellular space] <=> Paroxetine Mii [periplasm] | several | - | - | -
Paroxetine Mi Glucuronide diffusion extracellular to periplasm | Paroxetine Mi Glucuronide [extracellular space] <=> Paroxetine Mi Glucuronide [periplasm] | several | - | - | -
Glucuronate transport in via proton symport Paroxetine Mi Glucuronide, periplasmatic | H+ [periplasm] + Paroxetine Mi Glucuronide [periplasm] => H+ [cytosol] + Paroxetine Mi Glucuronide [cytosol] | several | - | - | -
beta-glucuronidase reaction product export Paroxetine Mi, periplasmatic | Paroxetine Mi [cytosol] => Paroxetine Mi [periplasm] | several | - | - | -
Paroxetine Mi diffusion extracellular to periplasm | Paroxetine Mi [extracellular space] <=> Paroxetine Mi [periplasm] | several | - | - | -
pitavastatin-glucuronide diffusion extracellular to periplasm | pitavastatin-glucuronide [extracellular space] <=> pitavastatin-glucuronide [periplasm] | several | - | - | -
Glucuronate transport in via proton symport pitavastatin-glucuronide, periplasmatic | H+ [periplasm] + pitavastatin-glucuronide [periplasm] => H+ [cytosol] + pitavastatin-glucuronide [cytosol] | several | - | - | -
beta-glucuronidase reaction product export pitavastatin, periplasmatic | pitavastatin [cytosol] => pitavastatin [periplasm] | several | - | - | -
pitavastatin diffusion extracellular to periplasm | pitavastatin [extracellular space] <=> pitavastatin [periplasm] | several | - | - | -
pravastatin glucuronide diffusion extracellular to periplasm | pravastatin glucuronide [extracellular space] <=> pravastatin glucuronide [periplasm] | several | - | - | -
Glucuronate transport in via proton symport pravastatin glucuronide, periplasmatic | H+ [periplasm] + pravastatin glucuronide [periplasm] => H+ [cytosol] + pravastatin glucuronide [cytosol] | several | - | - | -
beta-glucuronidase reaction product export pravastatin, periplasmatic | pravastatin [cytosol] => pravastatin [periplasm] | several | - | - | -
pravastatin diffusion extracellular to periplasm | pravastatin [extracellular space] <=> pravastatin [periplasm] | several | - | - | -
Pyridoxamine diffusion extracellular to periplasm | Pyridoxamine [extracellular space] <=> Pyridoxamine [periplasm] | several | - | - | -
Pyridoxamine transport via ECF transporter, periplasmatic | ATP [cytosol] + H2O [cytosol] + Pyridoxamine [periplasm] => ADP [cytosol] + H+ [cytosol] + phosphate [cytosol] + Pyridoxamine [cytosol] | several | - | - | -
Pyridoxine diffusion extracellular to periplasm | Pyridoxine [extracellular space] <=> Pyridoxine [periplasm] | several | - | - | -
Pyridoxine transport via ECF transporter, periplasmatic | ATP [cytosol] + H2O [cytosol] + Pyridoxine [periplasm] => ADP [cytosol] + H+ [cytosol] + phosphate [cytosol] + Pyridoxine [cytosol] | several | - | - | -
Pyridoxal diffusion extracellular to periplasm | Pyridoxal [extracellular space] <=> Pyridoxal [periplasm] | several | - | - | -
Pyridoxal transport via ECF transporter, periplasmatic | ATP [cytosol] + H2O [cytosol] + Pyridoxal [periplasm] => ADP [cytosol] + H+ [cytosol] + phosphate [cytosol] + Pyridoxal [cytosol] | several | - | - | -
Lactam N-Glucuronide Of R406 diffusion extracellular to periplasm | Lactam N-Glucuronide Of R406 [extracellular space] <=> Lactam N-Glucuronide Of R406 [periplasm] | several | - | - | -
Glucuronate transport in via proton symport Lactam N-Glucuronide Of R406, periplasmatic | H+ [periplasm] + Lactam N-Glucuronide Of R406 [periplasm] => H+ [cytosol] + Lactam N-Glucuronide Of R406 [cytosol] | several | - | - | -
beta-glucuronidase reaction product export R406, periplasmatic | R406 [cytosol] => R406 [periplasm] | several | - | - | -
R406 diffusion extracellular to periplasm | R406 [extracellular space] <=> R406 [periplasm] | several | - | - | -
Glucuronide R529 diffusion extracellular to periplasm | Glucuronide R529 [extracellular space] <=> Glucuronide R529 [periplasm] | several | - | - | -
Glucuronate transport in via proton symport Glucuronide R529, periplasmatic | H+ [periplasm] + Glucuronide R529 [periplasm] => H+ [cytosol] + Glucuronide R529 [cytosol] | several | - | - | -
beta-glucuronidase reaction product export R529, periplasmatic | R529 [cytosol] => R529 [periplasm] | several | - | - | -
R529 diffusion extracellular to periplasm | R529 [extracellular space] <=> R529 [periplasm] | several | - | - | -
R788 (Fostamatinib) diffusion extracellular to periplasm | R788 (Fostamatinib) [extracellular space] <=> R788 (Fostamatinib) [periplasm] | several | - | - | -
regorafenib-N-?î?Ö-glucuronide diffusion extracellular to periplasm | regorafenib-N-ß-glucuronide [extracellular space] <=> regorafenib-N-ß-glucuronide [periplasm] | several | - | - | -
Glucuronate transport in via proton symport regorafenib-glucuronide, periplasmatic | H+ [periplasm] + regorafenib-N-ß-glucuronide [periplasm] => H+ [cytosol] + regorafenib-N-ß-glucuronide [cytosol] | several | - | - | -
beta-glucuronidase reaction product export regorafenib, periplasmatic | Regorafenib [cytosol] => Regorafenib [periplasm] | several | - | - | -
Regorafenib diffusion extracellular to periplasm | Regorafenib [extracellular space] <=> Regorafenib [periplasm] | several | - | - | -
Repaglinide Acyl-Beta-D-Glucuronide diffusion extracellular to periplasm | Repaglinide Acyl-Beta-D-Glucuronide [extracellular space] <=> Repaglinide Acyl-Beta-D-Glucuronide [periplasm] | several | - | - | -
Glucuronate transport in via proton symport Repaglinide Acyl-Beta-D-Glucuronide, periplasmatic | H+ [periplasm] + Repaglinide Acyl-Beta-D-Glucuronide [periplasm] => H+ [cytosol] + Repaglinide Acyl-Beta-D-Glucuronide [cytosol] | several | - | - | -
beta-glucuronidase reaction product export Repaglinide, periplasmatic | Repaglinide [cytosol] => Repaglinide [periplasm] | several | - | - | -
Repaglinide diffusion extracellular to periplasm | Repaglinide [extracellular space] <=> Repaglinide [periplasm] | several | - | - | -
Riboflavin diffusion extracellular to periplasm | Riboflavin [extracellular space] <=> Riboflavin [periplasm] | several | - | - | -
riboflavin transport in via proton symport reversible, periplasmatic | H+ [periplasm] + Riboflavin [periplasm] <=> H+ [cytosol] + Riboflavin [cytosol] | several | - | - | -
D-ribose diffusion extracellular to periplasm | D-ribose [extracellular space] <=> D-ribose [periplasm] | several | - | - | -
D-ribose transport via ABC system, periplasmatic | ATP [cytosol] + H2O [cytosol] + D-ribose [periplasm] => ADP [cytosol] + H+ [cytosol] + phosphate [cytosol] + D-ribose [cytosol] | several | 3.6.3.17 | - | -
D-ribose transport out via ABC system, periplasmatic | ATP [cytosol] + H2O [cytosol] + D-ribose [cytosol] => ADP [cytosol] + H+ [cytosol] + phosphate [cytosol] + D-ribose [periplasm] | several | - | - | -
SKF 104557 Carbamyl Glucuronide diffusion extracellular to periplasm | SKF 104557 Carbamyl Glucuronide [extracellular space] <=> SKF 104557 Carbamyl Glucuronide [periplasm] | several | - | - | -
Glucuronate transport in via proton symport SKF 104557 Carbamyl Glucuronide, periplasmatic | H+ [periplasm] + SKF 104557 Carbamyl Glucuronide [periplasm] => H+ [cytosol] + SKF 104557 Carbamyl Glucuronide [cytosol] | several | - | - | -
beta-glucuronidase reaction product export SKF 104557  (N-Despropyl Ropinirole), periplasmatic | SKF 104557 (N-Despropyl Ropinirole) [cytosol] => SKF 104557 (N-Despropyl Ropinirole) [periplasm] | several | - | - | -
SKF 104557  (N-Despropyl Ropinirole) diffusion extracellular to periplasm | SKF 104557 (N-Despropyl Ropinirole) [extracellular space] <=> SKF 104557 (N-Despropyl Ropinirole) [periplasm] | several | - | - | -
SKF 96990 Glucuronide diffusion extracellular to periplasm | SKF 96990 Glucuronide [extracellular space] <=> SKF 96990 Glucuronide [periplasm] | several | - | - | -
Glucuronate transport in via proton symport SKF 96990 Glucuronide, periplasmatic | H+ [periplasm] + SKF 96990 Glucuronide [periplasm] => H+ [cytosol] + SKF 96990 Glucuronide [cytosol] | several | - | - | -
beta-glucuronidase reaction product export SKF 96990, periplasmatic | SKF 96990 [cytosol] => SKF 96990 [periplasm] | several | - | - | -
SKF 96990 diffusion extracellular to periplasm | SKF 96990 [extracellular space] <=> SKF 96990 [periplasm] | several | - | - | -
SKF 89124 Glucuronide diffusion extracellular to periplasm | SKF 89124 Glucuronide [extracellular space] <=> SKF 89124 Glucuronide [periplasm] | several | - | - | -
Glucuronate transport in via proton symport SKF 89124 Glucuronide, periplasmatic | H+ [periplasm] + SKF 89124 Glucuronide [periplasm] => H+ [cytosol] + SKF 89124 Glucuronide [cytosol] | several | - | - | -
beta-glucuronidase reaction product export Hydroxy Ropinirole, periplasmatic | Hydroxy Ropinirole [cytosol] => Hydroxy Ropinirole [periplasm] | several | - | - | -
Hydroxy Ropinirole diffusion extracellular to periplasm | Hydroxy Ropinirole [extracellular space] <=> Hydroxy Ropinirole [periplasm] | several | - | - | -
rosuvastatin-glucuronide diffusion extracellular to periplasm | rosuvastatin-glucuronide [extracellular space] <=> rosuvastatin-glucuronide [periplasm] | several | - | - | -
Glucuronate transport in via proton symport rosuvastatin-glucuronide, periplasmatic | H+ [periplasm] + rosuvastatin-glucuronide [periplasm] => H+ [cytosol] + rosuvastatin-glucuronide [cytosol] | several | - | - | -
beta-glucuronidase reaction product export rosuvastatin, periplasmatic | rosuvastatin [cytosol] => rosuvastatin [periplasm] | several | - | - | -
rosuvastatin diffusion extracellular to periplasm | rosuvastatin [extracellular space] <=> rosuvastatin [periplasm] | several | - | - | -
R-6-Hydroxywarfarin Glucuronate diffusion extracellular to periplasm | R-6-Hydroxywarfarin Glucuronate [extracellular space] <=> R-6-Hydroxywarfarin Glucuronate [periplasm] | several | - | - | -
Glucuronate transport in via proton symport R-6-Hydroxywarfarin Glucuronate, periplasmatic | R-6-Hydroxywarfarin Glucuronate [periplasm] + H+ [periplasm] => R-6-Hydroxywarfarin Glucuronate [cytosol] + H+ [cytosol] | several | - | - | -
beta-glucuronidase reaction product export R-6-Hydroxywarfarin, periplasmatic | R-6-Hydroxywarfarin [cytosol] => R-6-Hydroxywarfarin [periplasm] | several | - | - | -
R-6-Hydroxywarfarin diffusion extracellular to periplasm | R-6-Hydroxywarfarin [extracellular space] <=> R-6-Hydroxywarfarin [periplasm] | several | - | - | -
R-7-Hydroxy Warfarin Glucuronate diffusion extracellular to periplasm | R-7-Hydroxy Warfarin Glucuronate [extracellular space] <=> R-7-Hydroxy Warfarin Glucuronate [periplasm] | several | - | - | -
Glucuronate transport in via proton symport R-7-Hydroxy Warfarin Glucuronate, periplasmatic | R-7-Hydroxy Warfarin Glucuronate [periplasm] + H+ [periplasm] => R-7-Hydroxy Warfarin Glucuronate [cytosol] + H+ [cytosol] | several | - | - | -
beta-glucuronidase reaction product export R-7-Hydroxywarfarin, periplasmatic | R-7-Hydroxywarfarin [cytosol] => R-7-Hydroxywarfarin [periplasm] | several | - | - | -
R-7-Hydroxywarfarin diffusion extracellular to periplasm | R-7-Hydroxywarfarin [extracellular space] <=> R-7-Hydroxywarfarin [periplasm] | several | - | - | -
R-8-Hydroxywarfarin Glucuronate diffusion extracellular to periplasm | R-8-Hydroxywarfarin Glucuronate [extracellular space] <=> R-8-Hydroxywarfarin Glucuronate [periplasm] | several | - | - | -
Glucuronate transport in via proton symport R-8-Hydroxywarfarin Glucuronate, periplasmatic | R-8-Hydroxywarfarin Glucuronate [periplasm] + H+ [periplasm] => R-8-Hydroxywarfarin Glucuronate [cytosol] + H+ [cytosol] | several | - | - | -
beta-glucuronidase reaction product export R-8-Hydroxywarfarin, periplasmatic | R-8-Hydroxywarfarin [cytosol] => R-8-Hydroxywarfarin [periplasm] | several | - | - | -
R-8-Hydroxywarfarin diffusion extracellular to periplasm | R-8-Hydroxywarfarin [extracellular space] <=> R-8-Hydroxywarfarin [periplasm] | several | - | - | -
Salicin diffusion extracellular to periplasm | Salicin [extracellular space] <=> Salicin [periplasm] | several | - | - | -
salicin transport via PEP:Pyr PTS, periplasmatic | Phosphoenolpyruvate [cytosol] + Salicin [periplasm] => Pyruvate [cytosol] + Salicin 6-phosphate [cytosol] | several | - | - | -
D-glucitol diffusion extracellular to periplasm | D-glucitol [extracellular space] <=> D-glucitol [periplasm] | several | - | - | -
D sorbitol transport via PEPPyr PTS, periplasmatic | Phosphoenolpyruvate [cytosol] + D-glucitol [periplasm] => Pyruvate [cytosol] + D-Sorbitol 6-phosphate [cytosol] | several | - | - | -
beta-glucuronidase reaction product export Sb-611855 (Intermediate Of M3), periplasmatic | Sb-611855 (Intermediate Of M3) [cytosol] => Sb-611855 (Intermediate Of M3) [periplasm] | several | - | - | -
Sb-611855 (Intermediate Of M3) diffusion extracellular to periplasm | Sb-611855 (Intermediate Of M3) [extracellular space] <=> Sb-611855 (Intermediate Of M3) [periplasm] | several | - | - | -
beta-glucuronidase reaction product export Sb_Y (Intermediate Of M4), periplasmatic | Sb_Y (Intermediate Of M4) [cytosol] => Sb_Y (Intermediate Of M4) [periplasm] | several | - | - | -
Sb_Y (Intermediate Of M4) diffusion extracellular to periplasm | Sb_Y (Intermediate Of M4) [extracellular space] <=> Sb_Y (Intermediate Of M4) [periplasm] | several | - | - | -
SCH 488128 diffusion extracellular to periplasm | SCH 488128 [extracellular space] <=> SCH 488128 [periplasm] | several | - | - | -
Glucuronate transport in via proton symport SCH 488128, periplasmatic | H+ [periplasm] + SCH 488128 [periplasm] => H+ [cytosol] + SCH 488128 [cytosol] | several | - | - | -
SCH 57871 Glucuronide diffusion extracellular to periplasm | SCH 57871 Glucuronide [extracellular space] <=> SCH 57871 Glucuronide [periplasm] | several | - | - | -